The Consensus Genome-Scale Metabolic Model of Yeast (hongzhonglu/digital_cell_course): Alternate carbon metabolism
Organism: Saccharomyces cerevisiae S288C
7 reactions and 4 genes.

1. 2-Deoxy-D-glucose 6-phosphate phosphohydrolase, EC 3.1.3.68
   H2O + 2-deoxy-D-glucose 6-phosphate ⇌ phosphate + 2-deoxy-D-glucose  (cytoplasm)
   Genes: DOG2 or DOG1
   Note: added after new annotation (PR #142)

2. 4-nitrophenyl phosphate phosphohydrolase, EC 3.1.3.41
   H2O + 4-nitrophenyl phosphate ⇌ H+ + phosphate + 4-nitrophenol  (cytoplasm)
   Genes: PHO13
   Note: added after new annotation (PR #142)

3. beta-glucosidase (methyl-alpha-D-glucoside), EC 3.2.1.21
   H2O + methyl alpha-D-glucopyranoside ⇌ D-glucose + methanol  (cytoplasm)
   Note: added after the Biolog update (PR #149); seed:rxn09978;methyl alpha-D-glucopyranoside_C Source | MetaNetX ID curated (PR #220)

4. arabinose reductase (D-arabinose)
   D-arabinose + H+ + NADPH → NADP(+) + D-arabinitol  (cytoplasm)
   Note: added after the Biolog update (PR #149); D-arabinose_C Source

5. Carboxylic ester hydrolases, EC 3.1.1.-, 3.1.1.2
   acetate + H+ + Hydroquinone → H2O + 4-hydroxyphenyl acetate  (cytoplasm)
   Note: metabolites observed in metabolomics data (PR #156)

6. 3-oxopropanoate carboxy-lyase, EC 4.1.1.-, 4.2.1.155
   H+ + 3-oxopropanoate → acetaldehyde + CO2  (cytoplasm)
   Note: metabolites observed in metabolomics data (PR #156)

7. D-ribulokinase, EC 2.7.1.47
   ATP + D-ribulose ⇌ ADP + D-ribulose 5-phosphate + H+  (cytoplasm)
   Genes: YDR109C
   Note: New rxns from databases curation (PR #304)

Genes: DOG2, DOG1, PHO13, YDR109C